Glycolysis / Gluconeogenesis in an organism or community that the file does not name
Subsystem of SRR9206371.asm1 (Gibbons-Lab/2021_microbiome_course_data), a genome-scale metabolic model of an organism or community that the file does not name. It holds 29 reactions and 36 genes.
The model file names no subsystems; reactions are grouped by the subsystem or pathway that their identifiers have in BiGG, VMH, KEGG or MetaCyc, so a group may be only a fragment of its pathway.

reaction | equation | compartment | EC | gene rule | PMID
ALCD2y: Alcohol dehydrogenase (ethanol, NADP) | Ethanol + Nicotinamide adenine dinucleotide phosphate <=> Acetaldehyde + H+ + Nicotinamide adenine dinucleotide phosphate - reduced | cytosol | 1.1.1.1, 1.1.1.184, 1.1.1.2, 1.1.1.21, 1.1.1.71 | k141_26_136 | -
ENO: Enolase | D-Glycerate 2-phosphate <=> H2O + Phosphoenolpyruvate | cytosol | 4.2.1.11 | k141_62_302 | -
PYK: Pyruvate kinase | ADP + H+ + Phosphoenolpyruvate => ATP + Pyruvate | cytosol | 2.7.1.40 | k141_25_57 or k141_9_8 | -
LDH_L: L-lactate dehydrogenase | L-Lactate + Nicotinamide adenine dinucleotide <=> H+ + Nicotinamide adenine dinucleotide - reduced + Pyruvate | cytosol | 1.1.1.27 | k141_62_323 | -
PDH: Pyruvate dehydrogenase | Coenzyme A + Nicotinamide adenine dinucleotide + Pyruvate => Acetyl-CoA + CO2 + Nicotinamide adenine dinucleotide - reduced | cytosol | 1.2.1.51, 1.2.4.1, 1.8.1.4, 2.3.1.12 | k141_11_1 or k141_48_171 | -
POR_syn: Pyruvate-ferredoxin oxidoreductase | Coenzyme A + 2 Oxidized ferredoxin + Pyruvate => Acetyl-CoA + CO2 + 2 Reduced ferredoxin + H+ | cytosol | 1.2.7.1, 1.2.7.11 | k141_25_28 or (k141_25_28 and k141_48_153 and k141_48_154 and k141_48_155) | -
PPS: Phosphoenolpyruvate synthase | ATP + H2O + Pyruvate => AMP + 2 H+ + Phosphoenolpyruvate + Phosphate | cytosol | 2.7.9.2 | k141_56_62 | -
G1PP: Glucose-1-phosphatase | D-Glucose 1-phosphate + H2O => D-Glucose + Phosphate | cytosol | 3.1.3.10 | k141_29_20 | -
GALM1: Aldose 1-epimerase (glucose) | D-Glucose (glc__bD_c) <=> D-Glucose (glc__D_c) | cytosol | - | k141_31_22 | -
HEX1: Hexokinase (D-glucose:ATP) | ATP + D-Glucose => ADP + D-Glucose 6-phosphate + H+ | cytosol | 2.7.1.1, 2.7.1.2 | k141_62_38 or k141_71_82 | -
G6PP: Glucose-6-phosphate phosphatase | D-Glucose 6-phosphate + H2O => D-Glucose + Phosphate | cytosol | 3.1.3.58, 3.1.3.9 | k141_29_20 | -
PGI: Glucose-6-phosphate isomerase | D-Glucose 6-phosphate <=> D-Fructose 6-phosphate | cytosol | 5.3.1.9 | k141_26_2 | -
F6PA: Fructose 6-phosphate aldolase | D-Fructose 6-phosphate <=> Dihydroxyacetone + Glyceraldehyde 3-phosphate | cytosol | 4.1.2 | k141_32_1 | -
FBA: Fructose-bisphosphate aldolase | D-Fructose 1,6-bisphosphate <=> Dihydroxyacetone phosphate + Glyceraldehyde 3-phosphate | cytosol | 4.1.2.13 | k141_48_117 or k141_62_214 | -
TPI: Triose-phosphate isomerase | Dihydroxyacetone phosphate <=> Glyceraldehyde 3-phosphate | cytosol | 5.3.1.1 | k141_4_387 or k141_4_70 | -
GAPD: Glyceraldehyde-3-phosphate dehydrogenase | Glyceraldehyde 3-phosphate + Nicotinamide adenine dinucleotide + Phosphate <=> 3-Phospho-D-glyceroyl phosphate + H+ + Nicotinamide adenine dinucleotide - reduced | cytosol | 1.2.1.12, 1.2.1.59 | k141_7_29 | -
PGK: Phosphoglycerate kinase | 3-Phospho-D-glycerate + ATP <=> 3-Phospho-D-glyceroyl phosphate + ADP | cytosol | 2.7.2.3 | k141_4_387 | -
G6PI3: Glucose 6 phosphate isomerase | Beta D glucose 6 phosphate <=> D-Fructose 6-phosphate | cytosol | 5.3.1.9 | k141_26_2 | -
PFK: Phosphofructokinase | ATP + D-Fructose 6-phosphate => ADP + D-Fructose 1,6-bisphosphate + H+ | cytosol | 2.7.1.11 | k141_26_105 or k141_29_144 or (k141_26_105 and k141_29_144) | -
FBP: Fructose-bisphosphatase | D-Fructose 1,6-bisphosphate + H2O => D-Fructose 6-phosphate + Phosphate | cytosol | 3.1.3.11 | k141_25_34 | -
PGI1c: Glucose-6-phosphateisomerase,glycosome | Alpha-D-glucose 6 phosphate <=> D-Fructose 6-phosphate | cytosol | - | k141_26_2 | -
PFK_ppi: Phosphofructokinase (ppi-dependent | D-Fructose 1,6-bisphosphate + H+ + Phosphate => D-Fructose 6-phosphate + Diphosphate | cytosol | 2.7.1.90 | k141_29_144 | -
G1PPpp: Glucose-1-phosphatase | D-Glucose 1-phosphate + H2O => D-Glucose + Phosphate | periplasm | 3.1.3.10 | k141_23_29 | -
GCCc: Glycine-cleavage complex | Dihydrolipolprotein H2S2X + Nicotinamide adenine dinucleotide => H+ + Lipoylprotein S2X + Nicotinamide adenine dinucleotide - reduced | cytosol | 1.8.1.4 | k141_11_1 or k141_48_171 or (k141_11_1 and k141_48_171) or (k141_48_171 and k141_62_263 and k141_62_324) | -
PEPCK_re: Phosphoenolpyruvate carboxykinase (GTP) | GTP + Oxaloacetate => CO2 + GDP + Phosphoenolpyruvate | cytosol | 4.1.1.32 | k141_62_74 | -
PGCM: Phosphoglucomutase | D-Glucose 1-phosphate <=> Alpha-D-glucose 6 phosphate | cytosol | 5.4.2.2, 5.4.2.5 | k141_48_187 | -
PGM: Phosphoglycerate mutase | D-Glycerate 2-phosphate <=> 3-Phospho-D-glycerate | cytosol | 5.4.2.1, 5.4.2.11, 5.4.2.12 | k141_29_61 or k141_48_115 | -
GLBRAN2: 1,4-alpha-glucan branching enzyme (glycogen -> bglycogen) | Glycogen C6H10O5 => Branching glycogen | cytosol | 2.4.1.18 | k141_11_27 or k141_29_246 | -
GLDBRAN2: Glycogen debranching enzyme (bglycogen -> glycogen) | Branching glycogen => Glycogen C6H10O5 | cytosol | 2.4.1.18 | k141_4_42 | -